One subsystem of mitoMAP (conservative Mouse-GEM GPR patch) (james-os/Metabolic-pipeline), a genome-scale metabolic model of Mus musculus: 5 reactions and 14 genes.

1. SPODMm 2 O2.- + 2 H+ --> H2O2 + Oxygen, EC 1.15.1.1
   2 H + 2 O2.- -> Hydrogen peroxide + Oxygen  (mitochondrion)
   Genes: Sod1 or Sod2 or ENSG00000142168 or ENSG00000112096

2. GTHP H2O2 + 2 Glutathione --> Glutathione disulfide + 2 H2O
   2 Glutathione + Hydrogen peroxide -> Glutathione disulfide + 2 H2O  (cytosol)
   Genes: Gpx2 or Gpx2

3. GTHO Glutathione disulfide + NADPH + H+ --> 2 Glutathione + NADP+
   Glutathione disulfide + H + NADPH -> 2 Glutathione + NADP  (cytosol)
   Genes: Gsr or ENSG00000104687

4. GTHPm H2O2 + 2 Glutathione --> Glutathione disulfide + 2 H2O, EC 1.11.1.9
   2 Glutathione + Hydrogen peroxide -> Glutathione disulfide + 2 H2O  (mitochondrion)
   Genes: (((((Gpx1 or ENSG00000233276) or Gpx4) or Prdx2) or Prdx3) or Prdx5) or Prdx6

5. GTHOm Glutathione disulfide + NADPH + H+ --> 2 Glutathione + NADP+, EC 1.8.1.7
   Glutathione disulfide + H + NADPH -> 2 Glutathione + NADP  (mitochondrion)
   Genes: Gsr or ENSG00000104687

Subsystem: ROS defense